One subsystem of Model Exported from COBRA Toolbox (emilpaulitz/PCM), a genome-scale metabolic model of an organism or community that the file does not name: 4 reactions and 8 genes.

reaction | equation | compartment | EC | gene rule | PMID
uroporphyrinogen I carboxy-lyase | Uroporphyrinogen I => 4 CO2, carbon dioxide + Coproporphyrinogen I | chloroplast | 4.1.1.37 | LOC101250511 or LOC101260578 or lcl_NC_015443.3_prot_XP_004240850.1_767 or lcl_NC_015447.3_prot_XP_025883526.1_296 | -
protoheme,NADPH---hemoprotein reductase:oxygen oxidoreductase (alpha-methene-oxidizing, hydroxylating) | 3 O2, oxygen + 5 H+, proton + 3 [Reduced NADPH---hemoprotein reductase] + Heme => 3 H2O, water + 3 [Oxidized NADPH---hemoprotein reductase] + Fe2+ + CO + Biliverdin | chloroplast | 1.14.14.18 | HO1 | -
(2E,6E)-farnesyl-diphosphate:protoheme IX farnesyltranstransferase | H2O, water + 2 H+, proton + [PR010301] trans_trans-Farnesyl_diphosphate + Heme => Diphosphate, Pyrophosphate + Heme O | chloroplast | 2.5.1.141 | Potri.002G216100 | -
coproporphyrinogen-III:S-adenosyl-L-methionine oxidoreductase(decarboxylating) | 2 S-Adenosylmethionine + Coproporphyrinogen_III => 2 CO2, carbon dioxide + 2 L-Methionine + Protoporphyrinogen_IX + 2 5'-Deoxyadenosine | chloroplast | 1.3.98.3 | Potri.015G090400 or Potri.012G092900 | -

Genes: LOC101250511, LOC101260578, lcl_NC_015443.3_prot_XP_004240850.1_767, lcl_NC_015447.3_prot_XP_025883526.1_296, HO1, Potri.015G090400, Potri.012G092900, Potri.002G216100

Subsystem: Porphyrin metabolism